One subsystem of AGORA2 Salmonella enterica subsp enterica serovar Enteritidis str 53 407, a genome-scale metabolic model of Salmonella enterica subsp enterica serovar Enteritidis str 53 407, version 2.01: 21 reactions and 40 genes.

- ammonioacetone + H2O + O2 => Hydrogen peroxide + methylglyoxal + Ammonium in the cytosol. Aminoacetone:Oxygen Oxidoreductase (Deaminating) (Flavin-Containing) (EC 1.4.3.21, 1.4.3.4, 1.4.3.6), encoded by WP_001094307.1.
- L-aspartate + ATP => 4-Phospho-L-aspartate + ADP in the cytosol. aspartate kinase, irreversible, encoded by 1116477.3.1003.peg or 1116477.3.2976.peg or 1116477.3.523.peg.
- L-Aspartate 4-semialdehyde + NADP+ + phosphate <=> 4-Phospho-L-aspartate + H+ + NADPH in the cytosol. aspartate-semialdehyde dehydrogenase (EC 1.2.1.11), encoded by 1116477.3.3102_2.peg.
- Choline sulfate + H2O => Choline + H+ + sulfate in the cytosol. Choline sulfate sulfohydrolase (EC 3.1.6.6), encoded by SEEE3407_RS25405.
- Choline + NAD+ => betaine aldehyde + H+ + NADH in the cytosol. choline dehydrogenase (EC 1.1.1.-, 1.1.1.1), encoded by WP_000645184.1 or SEEE3407_RS34210 or SEEE3407_RS29840 or WP_000864924.1 or WP_000152558.1 or SEEE3407_RS35210.
- L-homoserine + NAD+ <=> L-Aspartate 4-semialdehyde + H+ + NADH in the cytosol. homoserine dehydrogenase (NADH) (EC 1.1.1.3), encoded by 1116477.3.2976_1.peg or 1116477.3.523_1.peg.
- L-homoserine + NADP+ <=> L-Aspartate 4-semialdehyde + H+ + NADPH in the cytosol. homoserine dehydrogenase (NADPH) (EC 1.1.1.3), encoded by 1116477.3.2976.peg or 1116477.3.523.peg.
- ATP + L-homoserine => ADP + H+ + O-phosphonato-L-homoserine(2-) in the cytosol. homoserine kinase (EC 2.7.1.39), encoded by 1116477.3.2977_6.peg.
- H2O + O-phosphonato-L-homoserine(2-) => phosphate + L-threonine in the cytosol. Threonine Synthase (EC 4.2.3.1), encoded by 1116477.3.2978.peg.
- L-threonine => Acetaldehyde + Glycine in the cytosol. Threonine aldolase, encoded by 1116477.3.3539.peg.
- Glycine + H+ + Lipoylprotein => S-Aminomethyldihydrolipoylprotein + CO2 in the cytosol. glycine-cleavage complex (EC 1.4.4.2), encoded by SEEE3407_RS44780 or WP_001266937.1.
- S-Aminomethyldihydrolipoylprotein + 5,6,7,8-Tetrahydrofolate => Dihydrolipolprotein + 5,10-Methylenetetrahydrofolate + Ammonium in the cytosol. glycine cleavage complex (EC 2.1.2.10), encoded by (SEEE3407_RS44790 and SEEE3407_RS44785) or (SEEE3407_RS42850 or WP_001028590.1).
- Dihydrolipolprotein + NAD+ => H+ + Lipoylprotein + NADH in the cytosol. glycine-cleavage complex (EC 1.8.1.4), encoded by (SEEE3407_RS44780 and SEEE3407_RS44785) or (SEEE3407_RS44785 and unknown genes or WP_000972965.1.
- L-serine + 5,6,7,8-Tetrahydrofolate <=> Glycine + H2O + 5,10-Methylenetetrahydrofolate in the cytosol. Glycine Hydroxymethyltransferase, Reversible (EC 2.1.2.1), encoded by 1116477.3.518.peg or 1116477.3.703.peg.
- Acetyl-CoA + Glycine => L-2-amino-3-oxobutanoic acid + CoA in the cytosol. glycine C-acetyltransferase irreversible, encoded by 1116477.3.4091_4.peg.
- NAD+ + L-threonine => L-2-amino-3-oxobutanoic acid + H+ + NADH in the cytosol. L-threonine dehydrogenase (EC 1.1.1.103), encoded by 1116477.3.4090.peg.
- L-threonine => 2-Oxobutanoate + Ammonium in the cytosol. L-Threonine Deaminase (EC 4.3.1.19), encoded by 1116477.3.187_3.peg or 1116477.3.3980_2.peg.
- H2O + H+ + O-Carbamoyl-L-serine <=> CO2 + 2 Ammonium + Pyruvate in the cytosol. O-carbamoyl-L-serine ammonia-lyase (decarboxylating; pyruvate-forming), encoded by WP_000626384.1 or WP_000443206.1 or WP_000624273.1.
- 3-phosphonatooxypyruvate(3-) + L-glutamate => 2-Oxoglutarate + O-Phospho-L-serine in the cytosol. Phosphoserine Transaminase (EC 2.6.1.52), encoded by 1116477.3.2830_2.peg or 1116477.3.2831_2.peg.
- H2O + O-Phospho-L-serine => phosphate + L-serine in the cytosol. Phosphoserine Phosphatase (L-Serine) (EC 3.1.3.3), encoded by 1116477.3.2953_4.peg or 1116477.3.2954_4.peg or 1116477.3.933_4.peg.
- D-serine => Ammonium + Pyruvate in the cytosol. d_Serine deaminase (EC 4.3.1.18), encoded by WP_000427986.1 or SEEE3407_RS43410.

Genes: WP_001094307.1, 1116477.3.3102_2.peg, 1116477.3.1003.peg, 1116477.3.2976.peg, 1116477.3.523.peg, WP_000645184.1, SEEE3407_RS34210, SEEE3407_RS29840, WP_000864924.1, WP_000152558.1, SEEE3407_RS35210, SEEE3407_RS25405, SEEE3407_RS44780, WP_001266937.1, SEEE3407_RS44790, SEEE3407_RS44785, SEEE3407_RS42850, WP_001028590.1, WP_000972965.1, 1116477.3.518.peg, 1116477.3.703.peg, 1116477.3.4091_4.peg, 1116477.3.2976_1.peg, 1116477.3.523_1.peg, 1116477.3.2977_6.peg, WP_000626384.1, WP_000443206.1, WP_000624273.1, 1116477.3.2830_2.peg, 1116477.3.2831_2.peg, 1116477.3.2953_4.peg, 1116477.3.2954_4.peg, 1116477.3.933_4.peg, WP_000427986.1, SEEE3407_RS43410, 1116477.3.3539.peg, 1116477.3.4090.peg, 1116477.3.187_3.peg, 1116477.3.3980_2.peg, 1116477.3.2978.peg

Subsystem: Glycine, serine, alanine, and threonine metabolism